Heme synthesis in Escherichia coli HS
Subsystem of AGORA2 Escherichia coli HS, a genome-scale metabolic model of Escherichia coli HS, version 2.01. It holds 9 reactions and 11 genes.

- Fe2+ + Protoporphyrin → 2 H+ + Protoheme in the cytosol. Ferrochelatase, Cytosol, encoded by ECHS_RS02730. MetaNetX MNXR70157.
- Farnesyl diphosphate + H2O + Protoheme → Heme O + Diphosphate in the cytosol. Heme O synthase (EC 2.5.1.-), encoded by ECHS_RS02490. MetaNetX MNXR83103.
- L-Glutamate 1-semialdehyde ⇌ 5-Amino-4-oxopentanoate in the cytosol. glutamate-1-semialdehyde aminotransferase (EC 5.4.3.8), encoded by ECHS_RS00785. MetaNetX MNXR2422.
- 2 5-Amino-4-oxopentanoate → 2 H2O + H+ + Porphobilinogen in the cytosol. Porphobilinogen Synthase (EC 4.2.1.24), encoded by ECHS_RS02170. Rhea 24067; KEGG R00036; MetaNetX MNXR103095.
- H2O + 4 Porphobilinogen → Hydroxymethylbilane + 4 Ammonium in the cytosol. Hydroxymethylbilane Synthase (EC 2.5.1.61, 4.3.1.8), encoded by ECHS_RS19820. Rhea 13188; KEGG R00084; MetaNetX MNXR100658.
- Hydroxymethylbilane → H2O + Uroporphyrinogen III in the cytosol. Uroporphyrinogen-Iii Synthase (EC 4.2.1.75), encoded by (WP_000026069.1 or ECHS_RS19815) or (WP_001275861.1 or ECHS_RS02010). KEGG R03165; MetaNetX MNXR105139.
- 4 H+ + Uroporphyrinogen III → 4 CO2 + Coproporphyrinogen III in the cytosol. Uroporphyrinogen Decarboxylase (Uroporphyrinogen Iii) (EC 4.1.1.37), encoded by ECHS_RS20820. KEGG R03197; MetaNetX MNXR105140.
- Coproporphyrinogen III + 2 H+ + O2 → 2 CO2 + 2 H2O + Protoporphyrinogen IX in the cytosol. Coproporphyrinogen Oxidase (O2 Required) (EC 1.3.3.3), encoded by ECHS_RS12725. Rhea 18260; KEGG R03220; MetaNetX MNXR96880.
- UroporphyrinogenI + 4 H+ → 4 CO2 + Coproporphyrinogen I in the cytosol. uroporphyrinogen decarboxylase (uroporphyrinogen I) (EC 4.1.1.37), encoded by ECHS_RS20820. MetaNetX MNXR5289.